Amino sugar and nucleotide sugar metabolism in an organism or community that the file does not name
Subsystem of bin69.mdl (vicru93/Community-scale-metabolic-modelling-in-AD), a genome-scale metabolic model of an organism or community that the file does not name. It holds 6 reactions and 5 genes.
The model file names no subsystems; reactions are grouped by the subsystem or pathway that their identifiers have in BiGG, VMH, KEGG or MetaCyc, so a group may be only a fragment of its pathway.

- H2O + Phosphoenolpyruvate + N-Acetyl-D-mannosamine => Phosphate + Neu5Ac in the cytosol. phosphoenolpyruvate:N-acetyl-D-mannosamine C-(1-carboxyvinyl)transferase (phosphate-hydrolysing, 2-carboxy-2-oxoethyl-forming) (EC 4.1.3.19, 2.5.1.56), encoded by bin69.fa_assembly.RAST.CDS.1831.
- H2O + D-Glucosamine phosphate => NH3 + D-fructose-6-phosphate in the cytosol. D-glucosamine-6-phosphate aminohydrolase (ketol isomerizing) (EC 3.5.99.6), encoded by bin69.fa_assembly.RAST.CDS.287 and bin69.fa_assembly.RAST.CDS.287_mRNA.
- UDP-N-acetylglucosamine + Phosphoenolpyruvate => Phosphate + UDP-N-acetylglucosamine enolpyruvate in the cytosol. Phosphoenolpyruvate:UDP-N-acetyl-D-glucosamine 1-carboxyvinyl-transferase (EC 2.5.1.7), encoded by bin69.fa_assembly.RAST.CDS.632 and bin69.fa_assembly.RAST.CDS.632_mRNA.
- NADPH + H+ + UDP-N-acetylglucosamine enolpyruvate => NADP + UDP-MurNAc in the cytosol. UDP-N-acetylmuramate:NADP+ oxidoreductase (EC 1.3.1.98, 1.1.1.158), no gene assigned.
- Acetate + D-Glucosamine phosphate => H2O + N-Acetyl-D-glucosamine 6-phosphate in the cytosol. N-Acetyl-D-glucosamine-6-phosphate amidohydrolase (EC 3.5.1.25), no gene assigned.
- N-Acetyl-D-glucosamine 6-phosphate => N-Acetyl-D-glucosamine1-phosphate in the cytosol. N-Acetyl-D-glucosamine 1-phosphate 1,6-phosphomutase (EC 5.4.2.3), no gene assigned.